A KEGG organism pathway
Organism: Streptomyces huasconensis (Prokaryotes > Bacteria > Actinomycetota > Streptomyces) (part 2 of 2)
Genes are placed on KEGG's reference pathway by orthology. The organism may not use every step.

[Further reactions]
* Oxaloacetate <=> Phosphoenolpyruvate. ITP + Oxaloacetate <=> IDP + Phosphoenolpyruvate + CO2 (R00726, EC 4.1.1.32). Catalysed by phosphoenolpyruvate carboxykinase (GTP): J2N69_23460.
* Adipate semialdehyde <=> Adipate. Adipate semialdehyde + NADP+ + H2O <=> Adipate + NADPH + H+ (R05099, EC 1.2.1.4). Catalysed by NADP-dependent aldehyde dehydrogenase: J2N69_07750.
* L-Glutamate <=> L-Glutamine. 2 L-Glutamate + NADP+ <=> L-Glutamine + 2-Oxoglutarate + NADPH + H+ (R00114, EC 1.4.1.13). Catalysed by glutamate synthase (NADPH) large chain: gltB; glutamate synthase (NADPH) small chain: J2N69_08625.
* L-Glutamate <=> 2-Oxoglutarate. L-Glutamate + NAD+ + H2O <=> 2-Oxoglutarate + Ammonia + NADH + H+ (R00243, EC 1.4.1.2). Catalysed by glutamate dehydrogenase: J2N69_13870.
* 2-Oxoglutarate <=> Succinyl-CoA. 2-Oxoglutarate + CoA + NAD+ <=> Succinyl-CoA + CO2 + NADH + H+ (R08549, EC 1.2.1.105). Catalysed by dihydrolipoyl dehydrogenase: lpdA; multifunctional 2-oxoglutarate metabolism enzyme: J2N69_25125.
* 4-Aminobutanoate <=> Succinate semialdehyde. 4-Aminobutanoate + 2-Oxoglutarate <=> Succinate semialdehyde + L-Glutamate (R01648, EC 2.6.1.19). Catalysed by 4-aminobutyrate aminotransferase: J2N69_31030; 4-aminobutyrate aminotransferase / (S)-3-amino-2-methylpropionate transaminase / 5-aminovalerate transaminase: gabT.
* L-Glutamate <=> L-Glutamyl-tRNA(Glu). tRNA(Glu) + L-Glutamate + ATP <=> L-Glutamyl-tRNA(Glu) + Diphosphate + AMP (R05578, EC 6.1.1.17). Catalysed by glutamyl-tRNA synthetase: gltX (J2N69_26565).
* L-Glutamyl-tRNA(Glu) <=> (S)-4-Amino-5-oxopentanoate. L-Glutamyl-tRNA(Glu) + NADPH + H+ <=> (S)-4-Amino-5-oxopentanoate + tRNA(Glu) + NADP+ (R04109, EC 1.2.1.70). Catalysed by glutamyl-tRNA reductase: J2N69_21080.
* (S)-4-Amino-5-oxopentanoate <=> 5-Aminolevulinate. 5-Aminolevulinate <=> (S)-4-Amino-5-oxopentanoate (R02272, EC 5.4.3.8). Catalysed by glutamate-1-semialdehyde 2,1-aminomutase: J2N69_02515, hemL (J2N69_21220).
* 5-Aminolevulinate <=> Porphobilinogen. 2 5-Aminolevulinate <=> Porphobilinogen + 2 H2O (R00036, EC 4.2.1.24). Catalysed by porphobilinogen synthase: hemB (J2N69_21095).
* Porphobilinogen <=> Hydroxymethylbilane. 4 Porphobilinogen + H2O <=> Hydroxymethylbilane + 4 Ammonia (R00084, EC 2.5.1.61). Catalysed by hydroxymethylbilane synthase: hemC (J2N69_21085), hemC (J2N69_34865).
* Hydroxymethylbilane <=> Uroporphyrinogen III. Hydroxymethylbilane <=> Uroporphyrinogen III + H2O (R03165, EC 4.2.1.75). Catalysed by uroporphyrinogen-III synthase: J2N69_13595; uroporphyrinogen III methyltransferase / synthase: J2N69_21090.
* Uroporphyrinogen III <=> Precorrin 2. 2 S-Adenosyl-L-methionine + Uroporphyrinogen III <=> 2 S-Adenosyl-L-homocysteine + Precorrin 2 (R03194, EC 2.1.1.107). Catalysed by uroporphyrin-III C-methyltransferase / precorrin-2 dehydrogenase / sirohydrochlorin ferrochelatase: cobA (J2N69_05825); uroporphyrinogen III methyltransferase / synthase: J2N69_21090.
* Precorrin 2 <=> Sirohydrochlorin. Precorrin 2 + NAD+ <=> Sirohydrochlorin + NADH + H+ (R03947, EC 1.3.1.76). Catalysed by uroporphyrin-III C-methyltransferase / precorrin-2 dehydrogenase / sirohydrochlorin ferrochelatase: cobA.
* 3-Phospho-D-glycerate <=> 3-Phosphonooxypyruvate. 3-Phospho-D-glycerate + NAD+ <=> 3-Phosphonooxypyruvate + NADH + H+ (R01513, EC 1.1.1.95). Catalysed by D-3-phosphoglycerate dehydrogenase / 2-oxoglutarate reductase: serA (J2N69_26280).
* D-Fructose 6-phosphate <=> D-Erythrose 4-phosphate. D-Fructose 6-phosphate + Orthophosphate <=> Acetyl phosphate + D-Erythrose 4-phosphate + H2O (R00761, EC 4.1.2.22). Catalysed by xylulose-5-phosphate/fructose-6-phosphate phosphoketolase: J2N69_03885.
* D-Fructose 6-phosphate <=> D-Fructose 1,6-bisphosphate. Diphosphate + D-Fructose 6-phosphate <=> Orthophosphate + D-Fructose 1,6-bisphosphate (R00764, EC 2.7.1.90). Catalysed by ATP-dependent phosphofructokinase / diphosphate-dependent phosphofructokinase: J2N69_01830, J2N69_09125, J2N69_25765.
* D-Ribose 5-phosphate <=> 5-Phospho-alpha-D-ribose 1-diphosphate. ATP + D-Ribose 5-phosphate <=> AMP + 5-Phospho-alpha-D-ribose 1-diphosphate (R01049, EC 2.7.6.1). Catalysed by ribose-phosphate pyrophosphokinase: J2N69_14590.
* Hydrogen sulfide + O-Acetyl-L-serine <=> Acetate + L-Cysteine. O-Acetyl-L-serine + Hydrogen sulfide <=> L-Cysteine + Acetate (R00897, EC 2.5.1.47). Catalysed by cysteine synthase: J2N69_00195, J2N69_03955, J2N69_31615.
* L-Serine <=> 5,10-Methylenetetrahydromethanopterin. L-Serine + 5,6,7,8-Tetrahydromethanopterin <=> 5,10-Methylenetetrahydromethanopterin + Glycine + H2O (R09099, EC 2.1.2.1). Catalysed by glycine hydroxymethyltransferase: J2N69_22720, J2N69_25435, J2N69_26035.
* 2-Phospho-D-glycerate <=> 3-Phospho-D-glycerate (R01518, EC 5.4.2.11). Catalysed by 2,3-bisphosphoglycerate-dependent phosphoglycerate mutase: J2N69_16890; 2,3-bisphosphoglycerate-dependent phosphoglycerate mutase: J2N69_02440.
* alpha-D-Glucose 6-phosphate <=> beta-D-Fructose 6-phosphate (R02740, EC 5.3.1.9). Catalysed by glucose-6-phosphate isomerase: pgi.
* Homogentisate <=> 4-Maleylacetoacetate. Homogentisate + Oxygen <=> 4-Maleylacetoacetate (R02519, EC 1.13.11.5). Catalysed by homogentisate 1,2-dioxygenase: hmgA (J2N69_06810).
* Maleylpyruvate <=> 3-Fumarylpyruvate (R03868, EC 5.2.1.4). Catalysed by maleylpyruvate isomerase: J2N69_08155, J2N69_35450.
* 4-Hydroxybenzoate <=> Phenol. 4-Hydroxybenzoate <=> Phenol + CO2 (R01238, EC 4.1.1.61). Catalysed by flavin prenyltransferase: J2N69_21275.
* 3,4-Dihydroxybenzoate <=> 3-Carboxy-cis,cis-muconate. 3,4-Dihydroxybenzoate + Oxygen <=> 3-Carboxy-cis,cis-muconate (R01631, EC 1.13.11.3). Catalysed by protocatechuate 3,4-dioxygenase, alpha subunit: pcaG (J2N69_32405); protocatechuate 3,4-dioxygenase, beta subunit: pcaH (J2N69_32410).
* 4-Hydroxybenzoate <=> 3,4-Dihydroxybenzoate. 4-Hydroxybenzoate + Oxygen + NADPH + H+ <=> 3,4-Dihydroxybenzoate + NADP+ + H2O (R01298, EC 1.14.13.2). Catalysed by p-hydroxybenzoate 3-monooxygenase: J2N69_14375.
* S-(Hydroxymethyl)glutathione <=> S-Formylglutathione. S-(Hydroxymethyl)glutathione + NAD+ <=> S-Formylglutathione + NADH + H+ (R06983, EC 1.1.1.284). Catalysed by S-(hydroxymethyl)glutathione dehydrogenase / alcohol dehydrogenase: J2N69_06775, J2N69_10175.
* D-Gluconic acid <=> 6-Phospho-D-gluconate. ATP + D-Gluconic acid <=> ADP + 6-Phospho-D-gluconate (R01737, EC 2.7.1.12). Catalysed by gluconokinase: J2N69_06625.
* L-Aspartate 4-semialdehyde <=> (2S,4S)-4-Hydroxy-2,3,4,5-tetrahydrodipicolinate. L-Aspartate 4-semialdehyde + Pyruvate <=> (2S,4S)-4-Hydroxy-2,3,4,5-tetrahydrodipicolinate + H2O (R10147, EC 4.3.3.7). Catalysed by 4-hydroxy-tetrahydrodipicolinate synthase: J2N69_00660, J2N69_11415, dapA (J2N69_27415), J2N69_31415.
* L-2,4-Diaminobutanoate <=> 1,3-Diaminopropane. L-2,4-Diaminobutanoate <=> 1,3-Diaminopropane + CO2 (R07650, EC 4.1.1.86). Catalysed by L-2,4-diaminobutyrate decarboxylase: J2N69_12645.
* Ectoine <=> 5-Hydroxyectoine. Ectoine + 2-Oxoglutarate + Oxygen <=> 5-Hydroxyectoine + Succinate + CO2 (R08050, EC 1.14.11.55). Catalysed by ectoine hydroxylase: thpD (J2N69_07715), thpD (J2N69_33620).
* 3-Hydroxypimeloyl-CoA <=> 3-Oxopimeloyl-CoA. 3-Hydroxypimeloyl-CoA + NAD+ <=> 3-Oxopimeloyl-CoA + NADH + H+ (R05305, EC 1.1.1.35). Catalysed by 3-hydroxyacyl-CoA dehydrogenase / enoyl-CoA hydratase / 3-hydroxybutyryl-CoA epimerase: J2N69_32675.
* 3-Oxopimeloyl-CoA <=> Glutaryl-CoA. 3-Oxopimeloyl-CoA + CoA <=> Glutaryl-CoA + Acetyl-CoA (R05586, EC 2.3.1.16). Catalysed by acetyl-CoA acyltransferase: J2N69_04625, J2N69_10200, J2N69_29295.
* Xanthine <=> Urate. Xanthine + NAD+ + H2O <=> Urate + NADH + H+ (R02103, EC 1.17.1.4). Catalysed by xanthine dehydrogenase YagR molybdenum-binding subunit: J2N69_02390, J2N69_35220; xanthine dehydrogenase YagS FAD-binding subunit: J2N69_02395, J2N69_35225; xanthine dehydrogenase small subunit: J2N69_35465; xanthine dehydrogenase large subunit: xdhB (J2N69_35460); xanthine dehydrogenase YagT iron-sulfur-binding subunit: J2N69_02400, J2N69_35230.
* Urate <=> 5-Hydroxyisourate. Urate + Oxygen + H2O <=> 5-Hydroxyisourate + Hydrogen peroxide (R02106, EC 1.7.3.3). Catalysed by urate oxidase: pucL (J2N69_30500).
* 5-Hydroxyisourate <=> 5-Hydroxy-2-oxo-4-ureido-2,5-dihydro-1H-imidazole-5-carboxylate. 5-Hydroxyisourate + H2O <=> 5-Hydroxy-2-oxo-4-ureido-2,5-dihydro-1H-imidazole-5-carboxylate (R06601, EC 3.5.2.17). Catalysed by 5-hydroxyisourate hydrolase: uraH (J2N69_30495).
* 5-Hydroxy-2-oxo-4-ureido-2,5-dihydro-1H-imidazole-5-carboxylate <=> (S)-Allantoin. 5-Hydroxy-2-oxo-4-ureido-2,5-dihydro-1H-imidazole-5-carboxylate <=> (S)-Allantoin + CO2 (R06604, EC 4.1.1.97). Catalysed by 2-oxo-4-hydroxy-4-carboxy-5-ureidoimidazoline decarboxylase: J2N69_22820, uraD (J2N69_30490).
* (S)-Allantoin <=> Allantoate. (S)-Allantoin + H2O <=> Allantoate (R02425, EC 3.5.2.5). Catalysed by allantoinase: allB (J2N69_30755).
* Allantoate <=> (S)-Ureidoglycolate + Urea. Allantoate + H2O <=> (S)-Ureidoglycolate + Urea (R02422, EC 3.5.3.4). Catalysed by allantoicase: alc (J2N69_30760).
* Urea <=> HCO3- + Ammonia. Urea + 2 H2O <=> HCO3- + 2 Ammonia (R13420, EC 3.5.1.5). Catalysed by urease subunit alpha: J2N69_01930, J2N69_26375; urease subunit beta: J2N69_01935; urease subunit gamma: J2N69_01940; urease subunit gamma/beta: ureA (J2N69_26370).
* Ammonia <=> L-Glutamine. ATP + L-Glutamate + Ammonia <=> ADP + Orthophosphate + L-Glutamine (R00253, EC 6.3.1.2). Catalysed by glutamine synthetase: J2N69_06140, glnA (J2N69_09490), J2N69_09570, J2N69_09705.
* 1,3,7-Trimethyluric acid <=> 3,6,8-Trimethylallantoin. 1,3,7-Trimethyluric acid + Oxygen + 2 H2O <=> 3,6,8-Trimethylallantoin + CO2 + Hydrogen peroxide (R07981, EC 1.7.3.3). Catalysed by urate oxidase: pucL.
* Acrylic acid <=> Acrylamide. Acrylic acid + Ammonia <=> Acrylamide + H2O (R05551, EC 3.5.1.4). Catalysed by amidase: J2N69_34005, J2N69_35395.
* O-Succinyl-L-homoserine + Hydrogen sulfide <=> L-Homocysteine + Succinate (R01288, EC 2.5.1.48). Catalysed by cystathionine gamma-synthase: J2N69_23330.
* Anthranilate <=> Anthraniloyl-CoA. ATP + Anthranilate + CoA <=> AMP + Diphosphate + Anthraniloyl-CoA (R00982, EC 6.2.1.32). Catalysed by 2-aminobenzoate-CoA ligase: J2N69_28735.
* Anthraniloyl-CoA <=> 2-Amino-5-oxocyclohex-1-enecarbonyl-CoA. Anthraniloyl-CoA + Oxygen + 2 NADH + 2 H+ <=> 2-Amino-5-oxocyclohex-1-enecarbonyl-CoA + H2O + 2 NAD+ (R03998, EC 1.14.13.40). Catalysed by anthraniloyl-CoA monooxygenase: J2N69_28725.
* Anthraniloyl-CoA <=> 2-Amino-5-oxocyclohex-1-enecarbonyl-CoA. Anthraniloyl-CoA + Oxygen + 2 NADPH + 2 H+ <=> 2-Amino-5-oxocyclohex-1-enecarbonyl-CoA + H2O + 2 NADP+ (R03999, EC 1.14.13.40). Catalysed by anthraniloyl-CoA monooxygenase: J2N69_28725.
* Thiosulfate <=> Sulfite. Thiosulfate + Cyanide ion <=> Sulfite + Thiocyanate (R01931, EC 2.8.1.1). Catalysed by thiosulfate/3-mercaptopyruvate sulfurtransferase: J2N69_17155, J2N69_27950.
* D-Glucose 1-phosphate <=> UDP-glucose. UTP + D-Glucose 1-phosphate <=> Diphosphate + UDP-glucose (R00289, EC 2.7.7.9). Catalysed by UTP--glucose-1-phosphate uridylyltransferase: galU (J2N69_14890).
* UDP-glucose <=> UDP-glucuronate. UDP-glucose + H2O + 2 NAD+ <=> UDP-glucuronate + 2 NADH + 2 H+ (R00286, EC 1.1.1.22). Catalysed by UDPglucose 6-dehydrogenase: J2N69_14150, J2N69_14495.
* O-Phospho-L-serine <=> L-Serine. O-Phospho-L-serine + H2O <=> L-Serine + Orthophosphate (R00582, EC 3.1.3.3). Catalysed by phosphoserine phosphatase: serB (J2N69_07370), J2N69_18365.
* (R)-Lactate <=> Pyruvate. (R)-Lactate + NAD+ <=> Pyruvate + NADH + H+ (R00704, EC 1.1.1.28). Catalysed by D-lactate dehydrogenase: J2N69_09120.
* Ethanol <=> Acetaldehyde. Ethanol + NAD+ <=> Acetaldehyde + NADH + H+ (R00754, EC 1.1.1.1). Catalysed by S-(hydroxymethyl)glutathione dehydrogenase / alcohol dehydrogenase: J2N69_06775, J2N69_10175; alcohol dehydrogenase, propanol-preferring: J2N69_34505.
* D-Fructose 1-phosphate <=> Glycerone phosphate. D-Fructose 1-phosphate <=> Glycerone phosphate + D-Glyceraldehyde (R02568, EC 4.1.2.13). Catalysed by fructose-bisphosphate aldolase, class II: J2N69_16675, fbaA.
* alpha-D-Glucose <=> beta-D-Glucose (R01602, EC 5.1.3.3). Catalysed by aldose 1-epimerase: J2N69_10605, J2N69_19575, J2N69_31545.
* D-Glucono-1,5-lactone <=> D-Gluconic acid. D-Glucono-1,5-lactone + H2O <=> D-Gluconic acid (R01519, EC 3.1.1.17). Catalysed by gluconolactonase: J2N69_32610.
* beta-D-Glucose <=> beta-D-Glucose 6-phosphate. ATP + beta-D-Glucose <=> ADP + beta-D-Glucose 6-phosphate (R01600, EC 2.7.1.2). Catalysed by glucokinase: J2N69_04070, J2N69_09160, J2N69_16660, J2N69_30840.
* beta-D-Glucose <=> beta-D-Glucose 6-phosphate. Polyphosphate + beta-D-Glucose <=> Polyphosphate + beta-D-Glucose 6-phosphate (R02187, EC 2.7.1.63). Catalysed by polyphosphate glucokinase: J2N69_23790.
* alpha-D-Glucose <=> alpha-D-Glucose 6-phosphate. ATP + alpha-D-Glucose <=> ADP + alpha-D-Glucose 6-phosphate (R01786, EC 2.7.1.2). Catalysed by glucokinase: J2N69_04070, J2N69_09160, J2N69_16660, J2N69_30840.
* alpha-D-Glucose <=> alpha-D-Glucose 6-phosphate. Polyphosphate + alpha-D-Glucose <=> Polyphosphate + alpha-D-Glucose 6-phosphate (R02189, EC 2.7.1.63). Catalysed by polyphosphate glucokinase: J2N69_23790.
* Butanal <=> Butanoyl-CoA. Butanal + CoA + NAD+ <=> Butanoyl-CoA + NADH + H+ (R01172, EC 1.2.1.10). Catalysed by acetaldehyde dehydrogenase: J2N69_18895.
* Butanoyl-CoA <=> Crotonoyl-CoA. Butanoyl-CoA + NADP+ <=> Crotonoyl-CoA + NADPH + H+ (R09738, EC 1.3.1.86). Catalysed by crotonyl-CoA reductase: ccrA (J2N69_31310).
* myo-Inositol <=> 2,4,6/3,5-Pentahydroxycyclohexanone. myo-Inositol + NAD+ <=> 2,4,6/3,5-Pentahydroxycyclohexanone + NADH + H+ (R01183, EC 1.1.1.18). Catalysed by myo-inositol 2-dehydrogenase / D-chiro-inositol 1-dehydrogenase: J2N69_30815, J2N69_34920.
* 2,4,6/3,5-Pentahydroxycyclohexanone <=> 3D-3,5/4-Trihydroxycyclohexane-1,2-dione. 2,4,6/3,5-Pentahydroxycyclohexanone <=> 3D-3,5/4-Trihydroxycyclohexane-1,2-dione + H2O (R02782, EC 4.2.1.44). Catalysed by inosose dehydratase: J2N69_12460, iolE (J2N69_33035).
* 3D-3,5/4-Trihydroxycyclohexane-1,2-dione <=> 5-Deoxy-D-glucuronate. 3D-3,5/4-Trihydroxycyclohexane-1,2-dione + H2O <=> 5-Deoxy-D-glucuronate (R08603, EC 3.7.1.22). Catalysed by 3D-(3,5/4)-trihydroxycyclohexane-1,2-dione acylhydrolase (decyclizing): iolD (J2N69_12440).
* 5-Deoxy-D-glucuronate <=> 2-Deoxy-5-keto-D-gluconic acid (R08503, EC 5.3.1.30). Catalysed by 5-deoxy-glucuronate isomerase: iolB (J2N69_12445).
* 2-Deoxy-5-keto-D-gluconic acid <=> 2-Deoxy-5-keto-D-gluconic acid 6-phosphate. 2-Deoxy-5-keto-D-gluconic acid + ATP <=> 2-Deoxy-5-keto-D-gluconic acid 6-phosphate + ADP (R05661, EC 2.7.1.92). Catalysed by 5-dehydro-2-deoxygluconokinase: iolC (J2N69_12455).
* Benzoyl phosphate <=> Benzoate. Benzoyl phosphate + H2O <=> Benzoate + Orthophosphate (R01421, EC 3.6.1.7). Catalysed by acylphosphatase: J2N69_26740.
* Cholesterol <=> Cholest-4-en-3-one. Cholesterol + Oxygen <=> Cholest-4-en-3-one + Hydrogen peroxide (R01459, EC 1.1.3.6). Catalysed by cholesterol oxidase: J2N69_22385.
* Cholest-4-en-3-one <=> Delta4-Dafachronic acid. Cholest-4-en-3-one + 6 Reduced ferredoxin + 6 H+ + 3 Oxygen <=> Delta4-Dafachronic acid + 6 Oxidized ferredoxin + 4 H2O (R11357, EC 1.14.15.29). Catalysed by cholest-4-en-3-one 26-monooxygenase: J2N69_10320.
* Delta4-Dafachronic acid <=> (25S)-3-Oxocholest-4-en-26-oyl-CoA. ATP + Delta4-Dafachronic acid + CoA <=> AMP + Diphosphate + (25S)-3-Oxocholest-4-en-26-oyl-CoA (R10770, EC 6.2.1.42). Catalysed by 3-oxocholest-4-en-26-oate---CoA ligase: J2N69_34790.
* (25S)-3-Oxocholest-4-en-26-oyl-CoA <=> 3-Oxocholest-4,24-dien-26-oyl-CoA. (25S)-3-Oxocholest-4-en-26-oyl-CoA + Acceptor <=> 3-Oxocholest-4,24-dien-26-oyl-CoA + Reduced acceptor (R13463, EC 1.3.99.-). Catalysed by 3-oxocholest-4-en-26-oyl-CoA dehydrogenase alpha subunit: J2N69_34670; 3-oxocholest-4-en-26-oyl-CoA dehydrogenase beta subunit: J2N69_19080.
* (25R)-3-Oxocholest-4-en-26-oate <=> (25R)-3-Oxocholest-4-en-26-oyl-CoA. (25R)-3-Oxocholest-4-en-26-oate + ATP + CoA <=> (25R)-3-Oxocholest-4-en-26-oyl-CoA + AMP + Diphosphate (R13461, EC 6.2.1.42). Catalysed by 3-oxocholest-4-en-26-oate---CoA ligase: J2N69_34790.
* Pyridoxamine <=> Pyridoxal. Pyridoxamine + H2O + Oxygen <=> Pyridoxal + Ammonia + Hydrogen peroxide (R01710, EC 1.4.3.5). Catalysed by pyridoxamine 5'-phosphate oxidase: J2N69_15585, pdxH (J2N69_15790).
* Pyridoxine <=> Pyridoxal. Pyridoxine + Oxygen <=> Pyridoxal + Hydrogen peroxide (R01711, EC 1.4.3.5). Catalysed by pyridoxamine 5'-phosphate oxidase: J2N69_15585, pdxH.
* L-Homoserine <=> O-Phospho-L-homoserine. ATP + L-Homoserine <=> ADP + O-Phospho-L-homoserine (R01771, EC 2.7.1.39). Catalysed by homoserine kinase: thrB (J2N69_25395).
* O-Phospho-L-homoserine <=> L-Threonine. O-Phospho-L-homoserine + H2O <=> L-Threonine + Orthophosphate (R01466, EC 4.2.3.1). Catalysed by threonine synthase: J2N69_12425, thrC (J2N69_16620), J2N69_24055, thrC (J2N69_25390).
* L-Threonine <=> Glycine. L-Threonine <=> Glycine + Acetaldehyde (R00751, EC 4.1.2.48). Catalysed by threonine aldolase: J2N69_04135.
* L-Homoserine <=> L-Aspartate 4-semialdehyde. L-Homoserine + NAD+ <=> L-Aspartate 4-semialdehyde + NADH + H+ (R01773, EC 1.1.1.3). Catalysed by homoserine dehydrogenase: J2N69_25385.
* L-Homoserine <=> L-Aspartate 4-semialdehyde. L-Homoserine + NADP+ <=> L-Aspartate 4-semialdehyde + NADPH + H+ (R01775, EC 1.1.1.3). Catalysed by homoserine dehydrogenase: J2N69_25385.
* 3-[(3aS,4S,7aS)-7a-Methyl-1,5-dioxo-octahydro-1H-inden-4-yl]propanoate <=> 3-[(3aS,4S,7aS)-7a-Methyl-1,5-dioxo-octahydro-1H-inden-4-yl]propanoyl-CoA. ATP + 3-[(3aS,4S,7aS)-7a-Methyl-1,5-dioxo-octahydro-1H-inden-4-yl]propanoate + CoA <=> AMP + Diphosphate + 3-[(3aS,4S,7aS)-7a-Methyl-1,5-dioxo-octahydro-1H-inden-4-yl]propanoyl-CoA (R10769, EC 6.2.1.41). Catalysed by HIP---CoA ligase: J2N69_15530.
* Pectin <=> Pectate. Pectin + n H2O <=> n Methanol + Pectate (R02362, EC 3.1.1.11). Catalysed by pectinesterase: J2N69_01745.
* Pectate <=> 4-(4-Deoxy-alpha-D-gluc-4-enuronosyl)-D-galacturonate. Pectate <=> 4-(4-Deoxy-alpha-D-gluc-4-enuronosyl)-D-galacturonate + Pectate (R02361, EC 4.2.2.2). Catalysed by pectate lyase: J2N69_31525.
* epsilon-Caprolactone <=> 6-Hydroxyhexanoic acid. epsilon-Caprolactone + H2O <=> 6-Hydroxyhexanoic acid (R03751, EC 3.1.1.17). Catalysed by gluconolactonase: J2N69_32610.
* N-Succinyl-LL-2,6-diaminoheptanedioate <=> LL-2,6-Diaminoheptanedioate. N-Succinyl-LL-2,6-diaminoheptanedioate + H2O <=> Succinate + LL-2,6-Diaminoheptanedioate (R02734, EC 3.5.1.18). Catalysed by succinyl-diaminopimelate desuccinylase: J2N69_04270, dapE (J2N69_24305).
* LL-2,6-Diaminoheptanedioate <=> meso-2,6-Diaminoheptanedioate (R02735, EC 5.1.1.7). Catalysed by diaminopimelate epimerase: dapF (J2N69_27650).
* meso-2,6-Diaminoheptanedioate <=> L-Lysine. meso-2,6-Diaminoheptanedioate <=> L-Lysine + CO2 (R00451, EC 4.1.1.20). Catalysed by diaminopimelate decarboxylase: lysA (J2N69_02090), J2N69_14275, lysA (J2N69_25380).
* L-Fuculose 1-phosphate <=> (S)-Lactaldehyde + Glycerone phosphate. L-Fuculose 1-phosphate <=> Glycerone phosphate + (S)-Lactaldehyde (R02262, EC 4.1.2.17). Catalysed by L-fuculose-phosphate aldolase: J2N69_07630.
* D-Fructose <=> D-Fructose 1-phosphate. Protein N(pi)-phospho-L-histidine + D-Fructose <=> Protein histidine + D-Fructose 1-phosphate (R03232, EC 2.7.1.202). Catalysed by fructose PTS system EIIBC or EIIC component: J2N69_14965.
* 2-Carboxy-2,5-dihydro-5-oxofuran-2-acetate <=> 3-Carboxy-cis,cis-muconate (R03307, EC 5.5.1.2). Catalysed by 3-carboxy-cis,cis-muconate cycloisomerase: pcaB (J2N69_32400).
* 2-Carboxy-2,5-dihydro-5-oxofuran-2-acetate <=> 2-Oxo-2,3-dihydrofuran-5-acetate. 2-Carboxy-2,5-dihydro-5-oxofuran-2-acetate <=> 2-Oxo-2,3-dihydrofuran-5-acetate + CO2 (R03470, EC 4.1.1.44). Catalysed by 3-oxoadipate enol-lactonase / 4-carboxymuconolactone decarboxylase: pcaC, pcaD.
* D-Allose 6-phosphate <=> D-Allulose 6-phosphate (R09030, EC 5.3.1.6). Catalysed by ribose 5-phosphate isomerase B: J2N69_12090.
* 3-Hydroxy-3-(4-methylpent-3-en-1-yl)glutaryl-CoA <=> 7-Methyl-3-oxo-6-octenoyl-CoA. 3-Hydroxy-3-(4-methylpent-3-en-1-yl)glutaryl-CoA <=> 7-Methyl-3-oxo-6-octenoyl-CoA + Acetate (R08090, EC 4.1.3.4). Catalysed by hydroxymethylglutaryl-CoA lyase: J2N69_12630.
* 7-Methyl-3-oxo-6-octenoyl-CoA <=> 5-Methylhex-4-enoyl-CoA + Acetyl-CoA. 7-Methyl-3-oxo-6-octenoyl-CoA + CoA <=> 5-Methylhex-4-enoyl-CoA + Acetyl-CoA (R08091, EC 2.3.1.16). Catalysed by acetyl-CoA acyltransferase: J2N69_04625, J2N69_10200, J2N69_29295.
* (2E)-5-Methylhexa-2,4-dienoyl-CoA <=> 3-Hydroxy-5-methylhex-4-enoyl-CoA. (2E)-5-Methylhexa-2,4-dienoyl-CoA + H2O <=> 3-Hydroxy-5-methylhex-4-enoyl-CoA (R08093, EC 4.2.1.17). Catalysed by enoyl-CoA hydratase: J2N69_25980; 3-hydroxyacyl-CoA dehydrogenase / enoyl-CoA hydratase / 3-hydroxybutyryl-CoA epimerase: J2N69_32675.
* 3-Hydroxy-5-methylhex-4-enoyl-CoA <=> 5-Methyl-3-oxo-4-hexenoyl-CoA. 3-Hydroxy-5-methylhex-4-enoyl-CoA + NAD+ <=> 5-Methyl-3-oxo-4-hexenoyl-CoA + NADH + H+ (R08094, EC 1.1.1.35). Catalysed by 3-hydroxyacyl-CoA dehydrogenase / enoyl-CoA hydratase / 3-hydroxybutyryl-CoA epimerase: J2N69_32675.
* 5-Methyl-3-oxo-4-hexenoyl-CoA <=> 3-Methylcrotonyl-CoA. 5-Methyl-3-oxo-4-hexenoyl-CoA + CoA <=> 3-Methylcrotonyl-CoA + Acetyl-CoA (R08095, EC 2.3.1.16). Catalysed by acetyl-CoA acyltransferase: J2N69_04625, J2N69_10200, J2N69_29295.
* O-Phospho-L-serine <=> 3-Phosphonooxypyruvate. O-Phospho-L-serine + 2-Oxoglutarate <=> 3-Phosphonooxypyruvate + L-Glutamate (R04173, EC 2.6.1.52). Catalysed by phosphoserine aminotransferase: serC (J2N69_15880).
* 2,3,4,5-Tetrahydrodipicolinate <=> (2S,4S)-4-Hydroxy-2,3,4,5-tetrahydrodipicolinate. 2,3,4,5-Tetrahydrodipicolinate + NAD+ + H2O <=> (2S,4S)-4-Hydroxy-2,3,4,5-tetrahydrodipicolinate + NADH + H+ (R04198, EC 1.17.1.8). Catalysed by 4-hydroxy-tetrahydrodipicolinate reductase: dapB (J2N69_27390).
* 2,3,4,5-Tetrahydrodipicolinate <=> (2S,4S)-4-Hydroxy-2,3,4,5-tetrahydrodipicolinate. 2,3,4,5-Tetrahydrodipicolinate + NADP+ + H2O <=> (2S,4S)-4-Hydroxy-2,3,4,5-tetrahydrodipicolinate + NADPH + H+ (R04199, EC 1.17.1.8). Catalysed by 4-hydroxy-tetrahydrodipicolinate reductase: dapB.
* 2,3,4,5-Tetrahydrodipicolinate <=> N-Succinyl-2-L-amino-6-oxoheptanedioate. Succinyl-CoA + 2,3,4,5-Tetrahydrodipicolinate + H2O <=> CoA + N-Succinyl-2-L-amino-6-oxoheptanedioate (R04365, EC 2.3.1.117). Catalysed by 2,3,4,5-tetrahydropyridine-2,6-dicarboxylate N-succinyltransferase: dapD (J2N69_07940).
* N-Succinyl-LL-2,6-diaminoheptanedioate <=> N-Succinyl-2-L-amino-6-oxoheptanedioate. N-Succinyl-LL-2,6-diaminoheptanedioate + 2-Oxoglutarate <=> N-Succinyl-2-L-amino-6-oxoheptanedioate + L-Glutamate (R04475, EC 2.6.1.17). Catalysed by acetylornithine/N-succinyldiaminopimelate aminotransferase: J2N69_05940; N-succinyldiaminopimelate aminotransferase: J2N69_19550.
* Parathion <=> Paraoxon. Parathion + [Reduced NADPH---hemoprotein reductase] + Oxygen <=> Paraoxon + [Oxidized NADPH---hemoprotein reductase] + Sulfur + H2O (R05259, EC 1.14.14.1). Catalysed by cytochrome P450 / NADPH-cytochrome P450 reductase: J2N69_34065.
* Chloroacetaldehyde <=> Chloroacetic acid. Chloroacetaldehyde + NAD+ + H2O <=> Chloroacetic acid + NADH + H+ (R05286, EC 1.2.1.3). Catalysed by aldehyde dehydrogenase (NAD+): J2N69_02425, J2N69_06780, J2N69_10275, J2N69_20635, J2N69_23115.
* Chloroacetic acid <=> Glycolate. Chloroacetic acid + H2O <=> Glycolate + Hydrochloric acid (R05287, EC 3.8.1.3). Catalysed by haloacetate dehalogenase: J2N69_00765.
* trans-3-Chloro-2-propene-1-ol <=> trans-3-Chloroallyl aldehyde. trans-3-Chloro-2-propene-1-ol + NAD+ <=> trans-3-Chloroallyl aldehyde + NADH + H+ (R05233, EC 1.1.1.1). Catalysed by S-(hydroxymethyl)glutathione dehydrogenase / alcohol dehydrogenase: J2N69_06775, J2N69_10175; alcohol dehydrogenase, propanol-preferring: J2N69_34505.
* trans-3-Chloroallyl aldehyde <=> trans-3-Chloroacrylic acid. trans-3-Chloroallyl aldehyde + H2O <=> trans-3-Chloroacrylic acid + 2 H+ (R05237, EC 1.2.1.3). Catalysed by aldehyde dehydrogenase (NAD+): J2N69_02425, J2N69_06780, J2N69_10275, J2N69_20635, J2N69_23115.
* cis-3-Chloro-2-propene-1-ol <=> cis-3-Chloroallyl aldehyde. cis-3-Chloro-2-propene-1-ol + NAD+ <=> cis-3-Chloroallyl aldehyde + NADH + H+ (R05234, EC 1.1.1.1). Catalysed by S-(hydroxymethyl)glutathione dehydrogenase / alcohol dehydrogenase: J2N69_06775, J2N69_10175; alcohol dehydrogenase, propanol-preferring: J2N69_34505.
* cis-3-Chloroallyl aldehyde <=> cis-3-Chloroacrylic acid. cis-3-Chloroallyl aldehyde + H2O <=> cis-3-Chloroacrylic acid + 2 H+ (R05238, EC 1.2.1.3). Catalysed by aldehyde dehydrogenase (NAD+): J2N69_02425, J2N69_06780, J2N69_10275, J2N69_20635, J2N69_23115.
* Benzoylacetyl-CoA <=> Benzoyl-CoA. Benzoylacetyl-CoA + CoA <=> Benzoyl-CoA + Acetyl-CoA (R05506, EC 2.3.1.16). Catalysed by acetyl-CoA acyltransferase: J2N69_04625, J2N69_10200, J2N69_29295.
* 3-(3-Hydroxyphenyl)propanoic acid <=> 3-(2,3-Dihydroxyphenyl)propanoate. 3-(3-Hydroxyphenyl)propanoic acid + Oxygen + NADH + H+ <=> 3-(2,3-Dihydroxyphenyl)propanoate + H2O + NAD+ (R06786, EC 1.14.13.127). Catalysed by 3-(3-hydroxy-phenyl)propionate hydroxylase: J2N69_27580.
* Phenylpropanoate <=> cis-3-(Carboxy-ethyl)-3,5-cyclo-hexadiene-1,2-diol. Phenylpropanoate + Oxygen + NADH + H+ <=> cis-3-(Carboxy-ethyl)-3,5-cyclo-hexadiene-1,2-diol + NAD+ (R06782, EC 1.14.12.19). Catalysed by 3-phenylpropionate/trans-cinnamate dioxygenase ferredoxin reductase component: J2N69_09045, J2N69_10875; 3-phenylpropionate/trans-cinnamate dioxygenase ferredoxin component: J2N69_05030, J2N69_07985.
* 1-Hydroxymethylnaphthalene <=> 1-Naphthaldehyde. 1-Hydroxymethylnaphthalene + NAD+ <=> 1-Naphthaldehyde + NADH + H+ (R06917, EC 1.1.1.1). Catalysed by S-(hydroxymethyl)glutathione dehydrogenase / alcohol dehydrogenase: J2N69_06775, J2N69_10175; alcohol dehydrogenase, propanol-preferring: J2N69_34505.
* (2-Naphthyl)methanol <=> 2-Naphthaldehyde. (2-Naphthyl)methanol + NAD+ <=> 2-Naphthaldehyde + NADH + H+ (R06927, EC 1.1.1.1). Catalysed by S-(hydroxymethyl)glutathione dehydrogenase / alcohol dehydrogenase: J2N69_06775, J2N69_10175; alcohol dehydrogenase, propanol-preferring: J2N69_34505.
* 2-Phenylacetamide <=> Phenylacetic acid. 2-Phenylacetamide + H2O <=> Phenylacetic acid + Ammonia (R02540, EC 3.5.1.4). Catalysed by amidase: J2N69_34005, J2N69_35395.
* Benzamide <=> Benzoate. Benzamide + H2O <=> Benzoate + Ammonia (R05590, EC 3.5.1.4). Catalysed by amidase: J2N69_34005, J2N69_35395.
* Trinitrotoluene <=> 4-Hydroxylamino-2,6-dinitrotoluene. Trinitrotoluene + 2 NADPH + 2 H+ <=> 4-Hydroxylamino-2,6-dinitrotoluene + 2 NADP+ + H2O (R08014, EC 1.-.-.-). Catalysed by N-ethylmaleimide reductase: J2N69_07720.
* Trinitrotoluene <=> 4-Hydroxylamino-2,6-dinitrotoluene. Trinitrotoluene + 2 NADH + 2 H+ <=> 4-Hydroxylamino-2,6-dinitrotoluene + 2 NAD+ + H2O (R08017, EC 1.-.-.-). Catalysed by N-ethylmaleimide reductase: J2N69_07720.
* Trinitrotoluene <=> 2-Hydroxylamino-4,6-dinitrotoluene. Trinitrotoluene + 2 NADH + 2 H+ <=> 2-Hydroxylamino-4,6-dinitrotoluene + 2 NAD+ + H2O (R08042, EC 1.-.-.-). Catalysed by N-ethylmaleimide reductase: J2N69_07720.
* L-Fucose <=> L-Fucono-1,5-lactone. L-Fucose + NAD+ <=> L-Fucono-1,5-lactone + NADH + H+ (R08926, EC 1.1.1.122). Catalysed by D-threo-aldose 1-dehydrogenase: J2N69_33770.
* L-Fucono-1,5-lactone <=> L-Fuconate. L-Fucono-1,5-lactone + H2O <=> L-Fuconate (R10689, EC 3.1.1.120). Catalysed by L-fucono-1,5-lactonase: J2N69_33775.
* L-Fuconate <=> 2-Dehydro-3-deoxy-L-fuconate. L-Fuconate <=> 2-Dehydro-3-deoxy-L-fuconate + H2O (R03688, EC 4.2.1.68). Catalysed by L-fuconate dehydratase: J2N69_33560.
* 1D-chiro-Inositol <=> 1-Keto-D-chiro-inositol. 1D-chiro-Inositol + NAD+ <=> 1-Keto-D-chiro-inositol + NADH + H+ (R09951, EC 1.1.1.369). Catalysed by myo-inositol 2-dehydrogenase / D-chiro-inositol 1-dehydrogenase: J2N69_30815, J2N69_34920.
* Methanesulfonic acid <=> Sulfite. Methanesulfonic acid + Reduced FMN + Oxygen <=> FMN + Sulfite + H2O + Formaldehyde (R10206, EC 1.14.14.34, 1.14.14.5). Catalysed by FMN reductase: J2N69_21210.
* 3,24-Dioxocholest-4-en-26-oyl-CoA <=> 3-Oxochol-4-en-24-oyl-CoA. 3,24-Dioxocholest-4-en-26-oyl-CoA + CoA <=> 3-Oxochol-4-en-24-oyl-CoA + Propanoyl-CoA (R13467, EC 2.3.1.16). Catalysed by acetyl-CoA acyltransferase: J2N69_04625, J2N69_10200, J2N69_29295.
* 3,22-Dioxochol-4-en-24-oyl-CoA <=> 3-Oxopregnene-20-carboxyl-CoA. 3,22-Dioxochol-4-en-24-oyl-CoA + CoA <=> 3-Oxopregnene-20-carboxyl-CoA + Acetyl-CoA (R13471, EC 2.3.1.16). Catalysed by acetyl-CoA acyltransferase: J2N69_04625, J2N69_10200, J2N69_29295.
* 3-Oxo-4,17-pregnadiene-20-carboxyl-CoA <=> 17-Hydroxy-3-oxo-4-pregnene-20-carboxyl-CoA. 3-Oxo-4,17-pregnadiene-20-carboxyl-CoA + H2O <=> 17-Hydroxy-3-oxo-4-pregnene-20-carboxyl-CoA (R13473, EC 4.2.1.-). Catalysed by 3-oxo-4,17-pregnadiene-20-carboxyl-CoA hydratase beta subunit: J2N69_18070.
* 17-Hydroxy-3-oxo-4-pregnene-20-carboxyl-CoA <=> Androstenedione. 17-Hydroxy-3-oxo-4-pregnene-20-carboxyl-CoA <=> Androstenedione + Propanoyl-CoA (R13474, EC 4.1.3.-). Catalysed by 17-hydroxy-3-oxo-4-pregnene-20-carboxyl-CoA lyase: J2N69_18065.
* 3-[(3aS,4S,5R,7aS)-5-Hydroxy-7a-methyl-1-oxooctahydro-1H-inden-4-yl]-3-oxopropanoyl-CoA <=> (3aS,4S,5R,7aS)-5-Hydroxy-7a-methyl-1-oxooctahydro-1H-indene-4-carboxyl-CoA + Acetyl-CoA. 3-[(3aS,4S,5R,7aS)-5-Hydroxy-7a-methyl-1-oxooctahydro-1H-inden-4-yl]-3-oxopropanoyl-CoA + CoA <=> (3aS,4S,5R,7aS)-5-Hydroxy-7a-methyl-1-oxooctahydro-1H-indene-4-carboxyl-CoA + Acetyl-CoA (R13479, EC 2.3.1.16). Catalysed by acetyl-CoA acyltransferase: J2N69_04625, J2N69_10200, J2N69_29295.
* 9-Carboxy-6-methyl-3,7-dioxononanoyl-CoA <=> 7-Carboxy-4-methyl-5-oxoheptanoyl-CoA. 9-Carboxy-6-methyl-3,7-dioxononanoyl-CoA + CoA <=> 7-Carboxy-4-methyl-5-oxoheptanoyl-CoA + Acetyl-CoA (R13483, EC 2.3.1.16). Catalysed by acetyl-CoA acyltransferase: J2N69_04625, J2N69_10200, J2N69_29295.

[Other genes on the map]
* J2N69_33485: glucose 1-dehydrogenase [K22969; EC 1.1.1.47]

The pathway described above: Microbial metabolism in diverse environments - Streptomyces huasconensis
KEGG pathway shk01120

[Modules complete in this genome]
* Ectoine biosynthesis, aspartate => ectoine (M00033)
* Pentose phosphate pathway (Pentose phosphate cycle) (M00004)
* Pentose phosphate pathway, oxidative phase, glucose-6P => ribulose-5P (M00006)
* Pentose phosphate pathway, non-oxidative phase, fructose-6P => ribose-5P (M00007)
* Assimilatory sulfate reduction, sulfate => H2S (M00176)
* Dissimilatory nitrate reduction, nitrate => ammonia (M00530)
* Phosphate acetyltransferase-acetate kinase pathway, acetyl-CoA => acetate (M00579)
* CAM (Crassulacean acid metabolism), dark (M00168)

[Related pathways]
* Glycolysis / Gluconeogenesis; Citrate cycle (TCA cycle); Pentose phosphate pathway; Fructose and mannose metabolism; Ascorbate and aldarate metabolism; Purine metabolism; Glycine, serine and threonine metabolism; Lysine biosynthesis; Lysine degradation; Tyrosine metabolism; Phenylalanine metabolism; Benzoate degradation; Phosphonate and phosphinate metabolism; Inositol phosphate metabolism; Pyruvate metabolism; Dioxin degradation; Xylene degradation; Chloroalkane and chloroalkene degradation; Naphthalene degradation; Aminobenzoate degradation; Glyoxylate and dicarboxylate metabolism; Nitrotoluene degradation; Styrene degradation; Methane metabolism; Carbon fixation by Calvin cycle; Other carbon fixation pathways; Vitamin B6 metabolism; Nicotinate and nicotinamide metabolism; Pinene, camphor and geraniol degradation; Nitrogen metabolism; Sulfur metabolism; Caprolactam degradation; Steroid degradation
